One subsystem of KB1 (AGStecher/OMM12-Resource), a genome-scale metabolic model of Enterococcus faecalis: 3 reactions and 2 genes.

- H+ + NADH + Maleylacetate → NAD + 3-Oxoadipate in the cytosol. 3-oxoadipate:NAD+ oxidoreductase (EC 1.3.1.32), encoded by QQR11082_1 or QQR12626_1. KEGG R02988; MetaNetX MNXR107871.
- H+ + NADPH + Maleylacetate → NADP + 3-Oxoadipate in the cytosol. 3-oxoadipate:NADP+ oxidoreductase (EC 1.3.1.32), encoded by QQR11082_1 or QQR12626_1. KEGG R02989; MetaNetX MNXR107872.
- H+ + NADH + 5-Methylmaleylacetate → NAD + 2-Methyl-3-oxoadipate in the cytosol. maleylacetate reductase (EC 1.3.1.32), encoded by QQR11082_1 or QQR12626_1.

Subsystem: 2,4,6-trichlorophenol degradation